Cardiolipin Biosynthesis CL(15:1(9Z)/15:1(11Z)/16:1(9Z)/22:0) (SMP0011302, PW012160)

Organism: Saccharomyces cerevisiae
Category: Metabolic

Description
The biosynthesis of cardiolipin (CL) begins in the endoplasmic reticulum. Glycerone phosphate interacts with an NADPH resulting in the release of NADP and glycerol 3-phosphate. Glycerol 3-phosphate reacts with glycerol-3-phosphate O-acyltransferase resulting in the release of 1-acyl-sn-glycerol 3-phosphate (lysophosphatidic acid or LysoPA). The resulting compound reacts with an acyl-CoA via lysophosphatidate acyltransferase, resulting in the release of a phosphatidic acid (PA or 1,2-diacyl-sn-glycerol 3-phosphate). Phosphatidic acid is transported to the mitochondrial outer membrane. Once in, it gets transported into the mitochondrial inner membrane. The phosphatidic acid reacts with cytidine triphosphate through a phosphatidate cytidyltransferase resulting in the release of a CDP-diacylglycerol (CDP-DG). The resulting compound reacts with a glycerol 3-phosphate through a CDP-diacylglycerol-glycerol-3-phosphate 3-phosphatidyltransferase resulting in the release of cytidine monophosphate and phosphatidylglycerophosphate (PGP). PGP reacts with phosphatidylglycerophosphatase GEP4 resulting in the release of phosphatidylglycerol (PG). PG reacts with a CDP-DG through a cardiolipin synthase resulting in the release of CL and cytidine monophosphate. Cardiolipin remodelling begins with the removal of an acyl chain to form 1-monolysocardiolipin (1-MLCL) via the lipase Cld1p. This is followed by the enzyme Taz1p transferring an acyl chain from a phospholipid (e.g. phosphatidylcholine) to reform cardiolipin.

Proteins
Glycerol-3-phosphate O-acyltransferase 2 (GPT2, P36148); Glycerol-3-phosphate O-acyltransferase 1 (SCT1, P32784); acyl-CoA:lyso-phospholipid acyltransferase (ALE1, Q08548); Probable 1-acyl-sn-glycerol-3-phosphate acyltransferase (SLC1, P33333); Lipase 4 (TGL4, P36165); Lysophosphatidic acid:oleoyl-CoA acyltransferase 1 (LOA1, Q06508); Lipase 5 (TGL5, Q12043); CDP-diacylglycerol--glycerol-3-phosphate 3-phosphatidyltransferase (PGS1, P25578); Phosphatidate cytidylyltransferase, mitochondrial (TAM41, P53230); Phosphatidylglycerophosphatase GEP4, mitochondrial (GEP4, P38812); Protein UPS1, mitochondrial (UPS1, Q05776); Mitochondrial distribution and morphology protein 34 (MDM34, P53083); Phosphatidate cytidylyltransferase (CDS1, P38221); Mitochondrial distribution and morphology protein 35 (MDM35, O60200); Maintenance of mitochondrial morphology protein 1 (MMM1, P41800); Mitochondrial distribution and morphology protein 10 (MDM10, P18409); Mitochondrial distribution and morphology protein 12 (MDM12, Q92328); Cardiolipin synthase (CMP-forming) (CRD1, Q07560); lipase Cldp1 (CENPK1137D_3078, N1P9W4); transacylase Taz1p (CENPK1137D_1833, N1NWI7)

Metabolites
(2E)-Hexadecenoyl-CoA; 1-MLCL(0:0/16:0/16:0/16:0); 1-palmitoylglycerol 3-phosphate; 2-MLCL(16:0/16:0/16:0/0:0); CDP-DG(15:1(9Z)/15:1(11Z)); CDP-DG(16:1(9Z)/22:0); CL(15:1(9Z)/15:1(11Z)/16:1(9Z)/22:0); Coenzyme A; Cytidine monophosphate; Cytidine triphosphate; Glycerol 3-phosphate; Glycerone phosphate; Hydrogen Ion; NADP; NADPH; PA(15:1(9Z)/15:1(11Z)); PG(15:1(9Z)/15:1(11Z)); PGP(15:1(9Z)/15:1(11Z)); Palmityl-CoA; Phosphate; Pyrophosphate; Water

Reactions and transport
1. Hydrogen Ion + Glycerone phosphate + NADPH => NADP + Glycerol 3-phosphate
2. (2E)-Hexadecenoyl-CoA + Glycerol 3-phosphate => Coenzyme A + 1-palmitoylglycerol 3-phosphate; enzyme: Glycerol-3-phosphate O-acyltransferase (GPT2, SCT1)
3. Palmityl-CoA + 1-palmitoylglycerol 3-phosphate => Coenzyme A + PA(15:1(9Z)/15:1(11Z)); enzyme: oleoyl-CoA: lysophosphatidate acyltransferase (LOA1, ALE1, TGL4, SLC1, TGL5)
4. Transport: PA(15:1(9Z)/15:1(11Z)) [Mitochondrial Outer Membrane] => PA(15:1(9Z)/15:1(11Z)) [Inner Membrane]; transporter: Ups1/Mdm35p heterodimer (UPS1, MDM35)
5. Transport: PA(15:1(9Z)/15:1(11Z)) [Endoplasmic Reticulum] => PA(15:1(9Z)/15:1(11Z)) [Mitochondrial Outer Membrane]; transporter: ERMES COMPLEX (MMM1, MDM12, MDM10, MDM34)
6. PA(15:1(9Z)/15:1(11Z)) + Cytidine triphosphate + Hydrogen Ion => CDP-DG(15:1(9Z)/15:1(11Z)) + Pyrophosphate; enzyme: Phosphatidate cytidylyltransferase (CDS1, TAM41); EC 2.7.7.41
7. CDP-DG(15:1(9Z)/15:1(11Z)) + Glycerol 3-phosphate => Cytidine monophosphate + Hydrogen Ion + PGP(15:1(9Z)/15:1(11Z)); enzyme: CDP-diacylglycerol--glycerol-3-phosphate 3-phosphatidyltransferase (PGS1); EC 2.7.8.5
8. Water + PGP(15:1(9Z)/15:1(11Z)) => PG(15:1(9Z)/15:1(11Z)) + Phosphate; enzyme: Phosphatidylglycerophosphatase GEP4, mitochondrial (GEP4); EC 3.1.3.27
9. PG(15:1(9Z)/15:1(11Z)) + CDP-DG(16:1(9Z)/22:0) => Cytidine monophosphate + Hydrogen Ion + CL(15:1(9Z)/15:1(11Z)/16:1(9Z)/22:0); enzyme: Cardiolipin synthase (CMP-forming) (CRD1); EC 2.7.8.41
10. CL(15:1(9Z)/15:1(11Z)/16:1(9Z)/22:0) => CL(15:1(9Z)/15:1(11Z)/16:1(9Z)/22:0) (the change is not specified)
11. CL(15:1(9Z)/15:1(11Z)/16:1(9Z)/22:0) => 1-MLCL(0:0/16:0/16:0/16:0); enzyme: lipase Cldp1 (CENPK1137D_3078)
12. 1-MLCL(0:0/16:0/16:0/16:0) => 2-MLCL(16:0/16:0/16:0/0:0)
13. 2-MLCL(16:0/16:0/16:0/0:0) => 2-MLCL(16:0/16:0/16:0/0:0) (the change is not specified)
14. 2-MLCL(16:0/16:0/16:0/0:0) => CL(15:1(9Z)/15:1(11Z)/16:1(9Z)/22:0); enzyme: transacylase Taz1p (CENPK1137D_1833)